AGORA2 Staphylococcus aureus M0221: Pyrimidine catabolism
Organism: Staphylococcus aureus M0221
10 reactions and 5 genes.

reaction | equation | compartment | EC | gene rule | PMID
DCMP Deaminase | dCMP + H2O + H+ <-> dUMP + Ammonium | cytosol | 3.5.4.12 | SY3_RS16345 | -
5-Nucleotidase (dUMP) | dUMP + H2O -> Deoxyuridine + phosphate | cytosol | 3.1.3.5, 3.1.3.89 | SY3_RS18235 or SY3_RS08320 | -
5-Nucleotidase (UMP) | H2O + UMP -> phosphate + Uridine | cytosol | 3.1.3.5 | SY3_RS08320 or SY3_RS18235 | -
Pyrimidine-Nucleoside Phosphorylase (Uracil) | phosphate + Uridine <-> alpha-D-Ribose 1-phosphate + uracil | cytosol | 2.4.2.2, 2.4.2.3 | SY3_RS05300 | -
pyrimidine nucleoside phosphorylase cytosine | cytosine + alpha-D-Ribose 1-phosphate <-> Cytidine + phosphate | cytosol | 2.4.2.2 | SY3_RS05300 | -
Cytidine Deaminase | Cytidine + H2O + H+ -> Ammonium + Uridine | cytosol | 3.5.4.5 | SY3_RS16245 | -
5-Nucleotidase (dCMP) | dCMP + H2O -> Deoxycytidine + phosphate | cytosol | 3.1.3.5, 3.1.3.89 | SY3_RS08320 or SY3_RS18235 | -
Deoxycytidine Deaminase | Deoxycytidine + H2O + H+ -> Deoxyuridine + Ammonium | cytosol | 3.5.4.5 | SY3_RS16245 | -
5-Nucleotidase (CMP) | CMP + H2O -> Cytidine + phosphate | cytosol | 3.1.3.5, 3.1.3.91 | SY3_RS18235 or SY3_RS08320 | -
5-Nucleotidase (dTMP) | dTMP + H2O -> phosphate + Thymidine | cytosol | 3.1.3.35, 3.1.3.5, 3.1.3.89 | SY3_RS18235 or SY3_RS08320 | -